HOT1A3_2OrMore_nogap_model_SEED_model (wosnat/HOT1A3-model): Tyrosine metabolism
Organism: an organism or community that the file does not name
5 reactions and 6 genes.
The model file names no subsystems; reactions are grouped by the subsystem or pathway that their identifiers have in BiGG, VMH, KEGG or MetaCyc, so a group may be only a fragment of its pathway.

- O2 + Homogentisate => H+ + 4-Maleylacetoacetate in the cytosol_0. Homogentisate:oxygen 1,2-oxidoreductase (decyclizing) (EC 1.13.11.5), encoded by ACZ81_RS07495.
- 4-Maleylacetoacetate <=> Fumarylacetoacetate in the cytosol_0. 4-Maleylacetoacetate cis-trans-isomerase (EC 5.2.1.2), encoded by ACZ81_RS05495.
- H+ + Fumarate + Acetoacetate <=> H2O + Fumarylacetoacetate in the cytosol_0. 4 fumarylacetoacetate fumarylhydrolase (EC 3.7.1.2), encoded by ACZ81_RS05490.
- Maleylpyruvate <=> 3-Fumarylpyruvate in the cytosol_0. 3-Maleylpyruvate cis-trans-isomerase (EC 5.2.1.2, 5.2.1.4), encoded by ACZ81_RS05495.
- NAD + 3,4-Dihydroxyphenylethyleneglycol <=> NADH + H+ + 3,4-Dihydroxymandelaldehyde in the cytosol_0. 3,4-Dihydroxyphenylethyleneglycol:NAD+ oxidoreductase (EC 1.1.1.1), encoded by ACZ81_RS02770 or ACZ81_RS15785 or ACZ81_RS15075.